One subsystem of 774.13 (emmamglass/Bacterial_Pathogens_GENRE_Database), a genome-scale metabolic model of Bartonella bacilliformis: 9 reactions and 10 genes.
The model file names no subsystems; reactions are grouped by the subsystem or pathway that their identifiers have in BiGG, VMH, KEGG or MetaCyc, so a group may be only a fragment of its pathway.
Gene identifiers with a prefix, such as bbk:BARBAKC583_1175, appear to be sequence matches in KEGG and can belong to other species.

reaction | equation | compartment | EC | gene rule | PMID
Phosphoglucomutase | Ribose 1-phosphate <=> alpha-D-Ribose 5-phosphate | cytosol | 5.4.2.2, 5.4.2.7 | bbk:BARBAKC583_1175 or scou:SCORR_v1c07590 | -
Transketolase | D-Xylulose5-phosphate + alpha-D-Ribose 5-phosphate <=> Glyceraldehyde3-phosphate + Sedoheptulose7-phosphate | cytosol | 2.2.1.1 | bbk:BARBAKC583_0137 | -
2-Deoxy-D-Ribose-5-Phosphate Acetaldehyde-Lyase (D-Glyceraldehyde-3-Phosphate-Forming) | deoxyribose-5-phosphate <=> Acetaldehyde + Glyceraldehyde3-phosphate | cytosol | 4.1.2.4 | tid:Thein_0176 | -
Transaldolase | Sedoheptulose7-phosphate + Glyceraldehyde3-phosphate <=> D-fructose-6-phosphate + D-Erythrose4-phosphate | cytosol | 2.2.1.2 | bbk:BARBAKC583_0106 | -
D-Fructose 6-phosphate:D-glyceraldehyde-3-phosphate glycolaldehyde transferase | D-Xylulose5-phosphate + D-Erythrose4-phosphate <=> Glyceraldehyde3-phosphate + 6-O-phosphonato-beta-D-fructofuranose | cytosol | 2.2.1.1 | bbk:BARBAKC583_0137 | -
5-phosphoribose pyrophosphorylase | ribose-5-phosphate + ATP <=> AMP + H+ + PRPP | cytosol | 2.7.6.1 | bbk:BARBAKC583_0998 | -
5-phosphoribose isomerase | ribose-5-phosphate <=> D-Ribulose5-phosphate | cytosol | 5.3.1.6 | pcay:FRD00_24375 or bbk:BARBAKC583_0602 | -
Phosphogluconate Dehydrogenase (Decarboxylating) | 6-Phospho-D-gluconate + NADP <=> NADPH + CO2 + D-Ribulose5-phosphate | cytosol | 1.1.1.351, 1.1.1.44 | snu:SPNA45_01674 | -
Erythrose-4-Phosphate Epimerase | D-Ribulose5-phosphate <=> D-Xylulose5-phosphate | cytosol | 5.1.3.1 | bbk:BARBAKC583_0856 | -

Genes: bbk:BARBAKC583_1175, scou:SCORR_v1c07590, bbk:BARBAKC583_0998, pcay:FRD00_24375, bbk:BARBAKC583_0602, tid:Thein_0176, bbk:BARBAKC583_0106, bbk:BARBAKC583_0137, snu:SPNA45_01674, bbk:BARBAKC583_0856

Subsystem: Pentose phosphate pathway